SRR9205925.asm1 (Gibbons-Lab/2021_microbiome_course_data): Cofactor and Prosthetic Group Biosynthesis
Organism: an organism or community that the file does not name
125 reactions and 108 genes.
The model file names no subsystems; reactions are grouped by the subsystem or pathway that their identifiers have in BiGG, VMH, KEGG or MetaCyc, so a group may be only a fragment of its pathway.

reaction | equation | compartment | EC | gene rule | PMID
ADCS: 4-amino-4-deoxychorismate synthase | Chorismate + L-Glutamine -> 4-amino-4-deoxychorismate + L-Glutamate | cytosol | 2.6.1.85 | k141_135_116 or k141_13_46 or k141_13_47 or (k141_135_116 and k141_13_46) or (k141_13_46 and k141_13_47) or (k141_13_46 and k141_95_20) | -
ADCL: 4-aminobenzoate synthase | 4-amino-4-deoxychorismate -> 4-Aminobenzoate + H+ + Pyruvate | cytosol | 4.1.3.38 | k141_135_115 or k141_135_116 or k141_13_46 or k141_27_33 or k141_95_20 | -
DHPS2: Dihydropteroate synthase | 4-Aminobenzoate + 6-hydroxymethyl-dihydropterin pyrophosphate -> Dihydropteroate + Diphosphate | cytosol | 2.5.1.15 | k141_83_143 | -
DHFS: Dihydrofolate synthase | ATP + Dihydropteroate + L-Glutamate -> ADP + 7,8-Dihydrofolate + H+ + Phosphate | cytosol | 6.3.2.12, 6.3.2.17 | k141_78_28 | -
DHFR: Dihydrofolate reductase | 7,8-Dihydrofolate + H+ + NADPH <-> NADP+ + 5,6,7,8-Tetrahydrofolate | cytosol | 1.5.1.3 | k141_133_214 or k141_133_215 or k141_31_18 | -
DXPS: 1-deoxy-D-xylulose 5-phosphate synthase | Glyceraldehyde 3-phosphate + H+ + Pyruvate -> CO2 + 1-deoxy-D-xylulose 5-phosphate | cytosol | 2.2.1.7 | k141_127_42 or k141_41_107 | -
DXPRIi: 1-deoxy-D-xylulose reductoisomerase | 1-deoxy-D-xylulose 5-phosphate + H+ + NADPH -> 2-C-methyl-D-erythritol 4-phosphate + NADP+ | cytosol | 1.1.1.267 | k141_133_43 | -
MEPCT: 2-C-methyl-D-erythritol 4-phosphate cytidylyltransferase | 2-C-methyl-D-erythritol 4-phosphate + CTP + H+ -> 4-(cytidine 5'-diphospho)-2-C-methyl-D-erythritol + Diphosphate | cytosol | 2.7.7.60 | k141_14_4 or k141_66_33 or k141_66_70 | -
CDPMEK: 4-(cytidine 5'-diphospho)-2-C-methyl-D-erythritol kinase | 4-(cytidine 5'-diphospho)-2-C-methyl-D-erythritol + ATP -> 2-phospho-4-(cytidine 5'-diphospho)-2-C-methyl-D-erythritol + ADP + H+ | cytosol | 2.7.1.148 | k141_104_65 | -
MECDPS: 2-C-methyl-D-erythritol 2,4-cyclodiphosphate synthase | 2-phospho-4-(cytidine 5'-diphospho)-2-C-methyl-D-erythritol -> 2-C-methyl-D-erythritol 2,4-cyclodiphosphate + CMP | cytosol | 4.6.1.12 | k141_66_70 | -
MECDPDH2: 2C-methyl-D-erythritol 2,4 cyclodiphosphate dehydratase | 2-C-methyl-D-erythritol 2,4-cyclodiphosphate + NADH -> 1-hydroxy-2-methyl-2-(E)-butenyl 4-diphosphate + H2O + NAD+ | cytosol | - | k141_21_2 | -
DMPPS: 1-hydroxy-2-methyl-2-(E)-butenyl 4-diphosphate reductase (dmpp) | 1-hydroxy-2-methyl-2-(E)-butenyl 4-diphosphate + H+ + NADH -> Dimethylallyl diphosphate + H2O + NAD+ | cytosol | 1.17.1.2 | k141_133_228 or k141_88_116 | -
DMATT: Dimethylallyltranstransferase | Dimethylallyl diphosphate + Isopentenyl diphosphate -> Geranyl diphosphate + Diphosphate | cytosol | 2.5.1.1 | k141_133_225 or k141_26_6 | -
GRTT: Geranyltranstransferase | Geranyl diphosphate + Isopentenyl diphosphate -> Farnesyl diphosphate + Diphosphate | cytosol | 2.5.1.10 | k141_128_26 or k141_133_225 or k141_26_6 | -
OCTDPS: Octaprenyl pyrophosphate synthase | Farnesyl diphosphate + 5 Isopentenyl diphosphate -> All-trans-Octaprenyl diphosphate + 5 Diphosphate | cytosol | 2.5.1.90 | k141_26_6 | -
DHNAOT4: 1,4-dihydroxy-2-naphthoate octaprenyltransferase | 1,4-Dihydroxy-2-naphthoate + H+ + All-trans-Octaprenyl diphosphate -> 2-Demethylmenaquinol 8 + CO2 + Diphosphate | cytosol | 2.5.1.74 | k141_133_179 | -
AMMQLT8: S-adenosylmethione:2-demthylmenaquinole methyltransferase (menaquinone 8) | 2-Demethylmenaquinol 8 + S-Adenosyl-L-methionine -> S-Adenosyl-L-homocysteine + H+ + Menaquinol 8 | cytosol | 2.1.1.163 | k141_121_122 | -
UDCPDPS: Undecaprenyl diphosphate synthase | Farnesyl diphosphate + 8 Isopentenyl diphosphate + H+ -> 8 Diphosphate + Undecaprenyl diphosphate | cytosol | 2.5.1.31 | k141_128_26 or (k141_128_26 and k141_26_6) | -
IPDPS: 1-hydroxy-2-methyl-2-(E)-butenyl 4-diphosphate reductase (ipdp) | 1-hydroxy-2-methyl-2-(E)-butenyl 4-diphosphate + H+ + NADH -> H2O + Isopentenyl diphosphate + NAD+ | cytosol | 1.17.1.2 | k141_88_116 | -
PDX5PS: Pyridoxine 5'-phosphate synthase | 1-deoxy-D-xylulose 5-phosphate + NAD+ + O-Phospho-4-hydroxy-L-threonine -> CO2 + 2 H2O + H+ + NADH + Pyridoxine 5'-phosphate + Phosphate | cytosol | - | k141_88_88 or (k141_66_38 and k141_88_88) | -
PDX5POi: Pyridoxine 5'-phosphate oxidase | O2 + Pyridoxine 5'-phosphate -> Hydrogen peroxide + Pyridoxal 5'-phosphate | cytosol | 1.4.3.5 | k141_112_66 | -
ALATA_D2: D-alanine transaminase | D-Alanine + Pyridoxal 5'-phosphate -> Pyridoxamine 5'-phosphate + Pyruvate | cytosol | - | k141_106_70 | -
HYPOE: Hypothetical enyme | H2O + Pyridoxamine 5'-phosphate -> Phosphate + Pyridoxamine | cytosol | 3.1.3.74 | - | -
PYDAMK: Pyridoxamine kinase | ATP + Pyridoxamine -> ADP + H+ + Pyridoxamine 5'-phosphate | cytosol | 2.7.1.35 | k141_31_100 | -
PYAM5PO: Pyridoxamine 5'-phosphate oxidase | H2O + O2 + Pyridoxamine 5'-phosphate -> Hydrogen peroxide + Ammonium + Pyridoxal 5'-phosphate | cytosol | 1.4.3.5 | k141_112_66 | -
ALATA_L2: Alanine transaminase | L-Alanine + Pyridoxal 5'-phosphate -> Pyridoxamine 5'-phosphate + Pyruvate | cytosol | - | k141_106_70 | -
PYDXPP: Pyridoxal 5-phosphate phosphatase | H2O + Pyridoxal 5'-phosphate -> Phosphate + Pyridoxal | cytosol | 3.1.3.74 | k141_95_19 | -
PDXPP: Pyridoxine 5-phosphate phosphatase | H2O + Pyridoxine 5'-phosphate -> Phosphate + Pyridoxine | cytosol | 3.1.3.74 | k141_95_19 | -
PYDXNK: Pyridoxine kinase | ATP + Pyridoxine -> ADP + H+ + Pyridoxine 5'-phosphate | cytosol | 2.7.1.35 | k141_31_100 | -
THZPSN: Thiazole phosphate synthesis | ATP + L-Cysteine + 1-deoxy-D-xylulose 5-phosphate + L-Tyrosine -> 4-Hydroxy-benzyl alcohol + 4-Methyl-5-(2-phosphoethyl)-thiazole + L-Alanine + AMP + CO2 + H2O + H+ + Diphosphate | cytosol | - | k141_110_4 or k141_110_7 or k141_116_9 or k141_81_26 or (k141_110_4 and k141_116_9) or (k141_110_7 and k141_116_9) or (k141_110_4 and k141_110_5 and k141_110_7) or (k141_110_4 and k141_110_5 and k141_110_7 and k141_110_9) | -
TMPPP: Thiamine-phosphate diphosphorylase | 2-Methyl-4-amino-5-hydroxymethylpyrimidine diphosphate + 4-Methyl-5-(2-phosphoethyl)-thiazole + H+ -> Diphosphate + Thiamin monophosphate | cytosol | 2.5.1.3 | k141_110_8 or k141_135_94 | -
TMPK: Thiamine-phosphate kinase | ATP + Thiamin monophosphate -> ADP + Thiamine diphosphate | cytosol | 2.7.4.16 | k141_76_9 | -
OXGDC2: 2-oxoglutarate decarboxylase | 2-Oxoglutarate + H+ + Thiamine diphosphate -> CO2 + Succinate semialdehyde-thiamin diphosphate anion | cytosol | 4.1.1.71 | k141_95_21 | -
SHCHCS2: 2-succinyl-6-hydroxy-2,4-cyclohexadiene 1-carboxylate synthase | Isochorismate + Succinate semialdehyde-thiamin diphosphate anion -> 2-Succinyl-6-hydroxy-2,4-cyclohexadiene-1-carboxylate + Pyruvate + Thiamine diphosphate | cytosol | - | k141_95_21 | -
SUCBZS: O-succinylbenzoate-CoA synthase | 2-Succinyl-6-hydroxy-2,4-cyclohexadiene-1-carboxylate -> H2O + O-Succinylbenzoate | cytosol | 4.2.1.113 | - | -
SUCBZL: O-succinylbenzoate-CoA ligase | ATP + CoA + O-Succinylbenzoate -> AMP + Diphosphate + O-Succinylbenzoyl-CoA | cytosol | 6.2.1.26 | k141_94_23 | -
DHNCOAS: 1,4-dihydroxy-2-napthoyl-CoA synthase | H+ + O-Succinylbenzoyl-CoA -> 1,4-dihydroxy-2-napthoyl-CoA + H2O | cytosol | - | k141_95_22 | -
DHNCOAT: 1,4-dihydroxy-2-napthoyl-CoA thioesterase | 1,4-dihydroxy-2-napthoyl-CoA + H2O -> CoA + 1,4-Dihydroxy-2-naphthoate + H+ | cytosol | - | k141_95_19 | -
NPHS: Naphthoate synthase | O-Succinylbenzoyl-CoA -> CoA + 1,4-Dihydroxy-2-naphthoate | cytosol | 4.1.3.36 | k141_95_22 | -
TDP: Thiamin pyrophosphatase | H2O + Thiamine diphosphate -> H+ + Phosphate + Thiamin monophosphate | cytosol | 3.6.1.-, 3.6.1.15 | k141_84_40 | -
AOXSr: 8-amino-7-oxononanoate synthase | L-Alanine + H+ + Pimeloyl-CoA <-> 8-Amino-7-oxononanoate + CO2 + CoA | cytosol | 2.3.1.47 | k141_35_147 or k141_41_140 or k141_41_67 | -
AMAOTr: Adenosylmethionine-8-amino-7-oxononanoate transaminase | 8-Amino-7-oxononanoate + S-Adenosyl-L-methionine <-> S-Adenosyl-4-methylthio-2-oxobutanoate + 7,8-Diaminononanoate | cytosol | 2.6.1.62 | k141_41_68 | -
DBTS: Dethiobiotin synthase | ATP + CO2 + 7,8-Diaminononanoate -> ADP + Dethiobiotin + 3 H+ + Phosphate | cytosol | 6.3.3.3 | k141_41_64 | -
BTS2: Biotin synthase (ala-L producing) | L-Cysteine + Dethiobiotin <-> L-Alanine + Biotin + 2 H+ | cytosol | - | k141_41_68 | -
BTS3r: Biotin synthase | Dethiobiotin + 2 Sulfur <-> Biotin + Hydrogen sulfide | cytosol | 2.8.1.6 | k141_41_68 or k141_81_27 | -
BTS4: Biotin synthase | S-Adenosyl-L-methionine + Dethiobiotin + Sulfur -> Biotin + 5'-Deoxyadenosine + H+ + L-Methionine | cytosol | 2.8.1.6 | k141_41_68 | -
5DOAN: 5'-deoxyadenosine nuclosidase | 5'-Deoxyadenosine + H2O -> 5'-deoxyribose + Adenine | cytosol | - | - | -
DTBTST | 2 S-Adenosyl-L-methionine + Dethiobiotin + Sulfur -> Biotin + 2 5'-Deoxyadenosine + 2 L-Methionine | cytosol | - | k141_41_68 | -
GLUTRS: Glutamyl-tRNA synthetase | ATP + L-Glutamate + TRNA (Glu) -> AMP + L-Glutamyl-tRNA(Glu) + Diphosphate | cytosol | 6.1.1.17, 6.1.1.24 | k141_64_15 or k141_78_18 | -
GLUTRR: Glutamyl-tRNA reductase | L-Glutamyl-tRNA(Glu) + H+ + NADPH -> L-Glutamate 1-semialdehyde + NADP+ + TRNA (Glu) | cytosol | 1.2.1.70 | - | -
G1SAT: Glutamate-1-semialdehyde aminotransferase | L-Glutamate 1-semialdehyde <-> 5-Amino-4-oxopentanoate | cytosol | 5.4.3.8 | - | -
PPBNGS: Porphobilinogen synthase | 2 5-Amino-4-oxopentanoate -> 2 H2O + H+ + Porphobilinogen | cytosol | 4.2.1.24 | - | -
OHPBAT: O-Phospho-4-hydroxy-L-threonine:2-oxoglutarate aminotransferase | L-Glutamate + 2-Oxo-3-hydroxy-4-phosphobutanoate <-> 2-Oxoglutarate + O-Phospho-4-hydroxy-L-threonine | cytosol | 2.6.1.52 | k141_24_123 | -
SEPHCHCS: 2-succinyl-5-enolpyruvyl-6-hydroxy-3-cyclohexene-1-carboxylate synthase | 2-Oxoglutarate + H+ + Isochorismate -> 2-succinyl-5-enolpyruvyl-6-hydroxy-3-cyclohexene-1-carboxylate + CO2 | cytosol | 2.2.1.9 | k141_95_21 | -
SHCHCS3: 2-succinyl-6-hydroxy-2,4-cyclohexadiene 1-carboxylate synthase | 2-succinyl-5-enolpyruvyl-6-hydroxy-3-cyclohexene-1-carboxylate -> 2-Succinyl-6-hydroxy-2,4-cyclohexadiene-1-carboxylate + Pyruvate | cytosol | 4.2.99.20 | k141_95_21 | -
4HTHRS: 4-Hydroxy-L-threonine synthase | H2O + O-Phospho-4-hydroxy-L-threonine -> 4-Hydroxy-L-threonine + Phosphate | cytosol | 4.2.3.1 | k141_22_10 | -
4HTHRK: 4-Hydroxy-L-threonine kinase | 4-Hydroxy-L-threonine + ATP -> ADP + H+ + O-Phospho-4-hydroxy-L-threonine | cytosol | 2.7.1 | - | -
AMPMS2: 4-amino-2-methyl-5-phosphomethylpyrimidine synthetase | 5-amino-1-(5-phospho-D-ribosyl)imidazole + H2O + NAD+ -> 4-Amino-2-methyl-5-phosphomethylpyrimidine + 2 Formate + 3 H+ + NADH | cytosol | - | k141_110_6 | -
PMPK: Phosphomethylpyrimidine kinase | 4-Amino-2-methyl-5-phosphomethylpyrimidine + ATP -> 2-Methyl-4-amino-5-hydroxymethylpyrimidine diphosphate + ADP | cytosol | 2.7.4.7 | k141_135_94 or k141_31_100 | -
ASP1DC: Aspartate 1-decarboxylase | L-Aspartate + H+ -> Beta-Alanine + CO2 | cytosol | 4.1.1.11, 4.1.1.15 | k141_21_55 or k141_88_151 | -
PANTS: Pantothenate synthase | Beta-Alanine + ATP + (R)-Pantoate -> AMP + H+ + (R)-Pantothenate + Diphosphate | cytosol | 6.3.2.1 | k141_88_152 | -
PNTK: Pantothenate kinase | ATP + (R)-Pantothenate -> D-4'-Phosphopantothenate + ADP + H+ | cytosol | 2.7.1.33 | - | -
PPNCL2: Phosphopantothenate-cysteine ligase | D-4'-Phosphopantothenate + CTP + L-Cysteine -> N-((R)-4-Phosphopantothenoyl)-L-cysteine + CMP + H+ + Diphosphate | cytosol | 6.3.2.5 | k141_41_149 | -
PPCDC: Phosphopantothenoylcysteine decarboxylase | N-((R)-4-Phosphopantothenoyl)-L-cysteine + H+ -> CO2 + Pantetheine 4'-phosphate | cytosol | 4.1.1.36 | k141_41_149 | -
PTPATi: Pantetheine-phosphate adenylyltransferase | ATP + H+ + Pantetheine 4'-phosphate -> Dephospho-CoA + Diphosphate | cytosol | 2.7.7.3 | k141_125_86 or k141_30_73 | -
DPCOAK: Dephospho-CoA kinase | ATP + Dephospho-CoA -> ADP + CoA + H+ | cytosol | 2.7.1.24 | k141_124_16 | -
ASPO3: L-aspartate oxidase | L-Aspartate + Ubiquinone-8 -> H+ + Iminoaspartate + Ubiquinol-8 | cytosol | - | k141_18_25 | -
QULNS: Quinolinate synthase | Dihydroxyacetone phosphate + Iminoaspartate -> 2 H2O + Phosphate + Quinolinate | cytosol | 2.5.1.72 | k141_18_12 | -
NNDPR: Nicotinate-nucleotide diphosphorylase (carboxylating) | 2 H+ + 5-Phospho-alpha-D-ribose 1-diphosphate + Quinolinate -> CO2 + Nicotinate D-ribonucleotide + Diphosphate | cytosol | 2.4.2.19 | k141_112_50 | -
ASPO4: L-aspartate oxidase | L-Aspartate + Menaquinone 8 -> H+ + Iminoaspartate + Menaquinol 8 | cytosol | - | k141_18_25 | -
ASPO5: L-aspartate oxidase | L-Aspartate + Fumarate -> H+ + Iminoaspartate + Succinate | cytosol | 1.5.99 | k141_18_25 | -
ASPO6: L-aspartate oxidase | L-Aspartate + O2 -> Hydrogen peroxide + H+ + Iminoaspartate | cytosol | 1.4.3.16 | k141_18_25 | -
CHCOAL: 6-carboxyhexanoate-CoA ligase | ATP + CoA + Pimelate -> AMP + Pimeloyl-CoA + Diphosphate | cytosol | 6.2.1.14 | - | -
DB4PS: 3,4-Dihydroxy-2-butanone-4-phosphate synthase | D-Ribulose 5-phosphate -> 3,4-dihydroxy-2-butanone 4-phosphate + Formate | cytosol | 4.1.99.12 | k141_47_10 | -
RBFSa: Riboflavin synthase | 4-(1-D-Ribitylamino)-5-aminouracil + 3,4-dihydroxy-2-butanone 4-phosphate -> 6,7-Dimethyl-8-(1-D-ribityl)lumazine + 2 H2O + Phosphate | cytosol | 2.5.1.78, 2.5.1.9 | k141_121_84 or k141_78_10 or (k141_121_84 and k141_78_10) | -
RBFSb: Riboflavin synthase | 2 6,7-Dimethyl-8-(1-D-ribityl)lumazine -> 4-(1-D-Ribitylamino)-5-aminouracil + Riboflavin C17H20N4O6 | cytosol | 2.5.1.9 | k141_121_84 or k141_78_10 or (k141_121_84 and k141_78_10) | -
RBFK: Riboflavin kinase | ATP + Riboflavin C17H20N4O6 -> ADP + FMN C17H19N4O9P + H+ | cytosol | 2.7.1.26 | k141_21_28 | -
FMNAT: FMN adenylyltransferase | ATP + FMN C17H19N4O9P + H+ -> FAD + Diphosphate | cytosol | 2.7.7.2 | k141_21_28 | -
FMNRx2: FMN reductase | FMN C17H19N4O9P + H+ + NADPH -> Reduced FMN + NADP+ | cytosol | 1.5.1.-, 1.5.1.38, 1.5.1.39 | k141_13_31 or k141_41_98 | -
DHBSH: 2,3-dihydroxybenzoylserine hydrolase | 2,3-dihydroxybenzoylserine + H2O -> 2,3-Dihydroxybenzoate + L-Serine | cytosol | - | - | -
DHBD: 2,3-dihydro-2,3-dihydroxybenzoate dehydrogenase | 2,3-Dihydro-2,3-dihydroxybenzoate + NAD+ <-> 2,3-Dihydroxybenzoate + H+ + NADH | cytosol | 1.3.1.28 | k141_31_18 | -
DXYLK: 1-Deoxy-D-xylulose kinase | ATP + 1-deoxy-D-xylulose -> ADP + 1-deoxy-D-xylulose 5-phosphate + H+ | cytosol | 2.7.1 | k141_135_92 or k141_88_36 | -
E4PD: Erythrose 4-phosphate dehydrogenase | D-Erythrose 4-phosphate + H2O + NAD+ <-> 4-Phospho-D-erythronate + 2 H+ + NADH | cytosol | 1.2.1.72 | k141_121_74 | -
PERD: Erythronate 4-phosphate (4per) dehydrogenase | 4-Phospho-D-erythronate + NAD+ <-> H+ + NADH + 2-Oxo-3-hydroxy-4-phosphobutanoate | cytosol | 1.1.1.290 | k141_112_64 or k141_116_57 | -
GDPDPK: GDP diphosphokinase | ATP + GDP -> AMP + H+ + Guanosine 3',5'-bis(diphosphate) | cytosol | 2.7.6.5 | k141_101_30 or k141_106_107 | -
PPGPPDP: Guanosine-3',5'-bis(diphosphate) 3'-diphosphatase | H2O + Guanosine 3',5'-bis(diphosphate) -> GDP + Diphosphate | cytosol | 3.1.7.2 | k141_101_30 or k141_88_111 | -
GTHOr: Glutathione oxidoreductase | Oxidized glutathione + H+ + NADPH <-> 2 Reduced glutathione + NADP+ | cytosol | 1.8.1.7 | k141_112_31 or k141_113_7 | -
GTHRDHpp: Glutathione hydralase (periplasmic) | Reduced glutathione + H2O -> Cys Gly + L-Glutamate | periplasm | 3.4.19.13 | - | -
GTPCI: GTP cyclohydrolase I | GTP + H2O -> 2-Amino-4-hydroxy-6-(erythro-1,2,3-trihydroxypropyl)dihydropteridine triphosphate + Formate + H+ | cytosol | 3.5.4.16 | k141_66_25 | -
DNTPPA: Dihydroneopterin triphosphate pyrophosphatase | 2-Amino-4-hydroxy-6-(erythro-1,2,3-trihydroxypropyl)dihydropteridine triphosphate + H2O -> Dihydroneopterin monophosphate + H+ + Diphosphate | cytosol | 3.6.1.67 | k141_24_139 or k141_81_14 or k141_92_82 or k141_94_56 | -
DNMPPA: Dihydroneopterin monophosphate dephosphorylase | Dihydroneopterin monophosphate + H2O -> Dihydroneopterin + Phosphate | cytosol | 3.6.1.- | k141_135_82 or k141_24_139 or k141_81_14 or k141_92_82 | -
DHNPA2r: Dihydroneopterin aldolase reversible | Dihydroneopterin <-> 6-hydroxymethyl dihydropterin + Glycolaldehyde | cytosol | 4.1.2.25 | k141_100_3 | -
HPPK2: 6-hydroxymethyl-dihydropterin pyrophosphokinase | 6-hydroxymethyl dihydropterin + ATP -> 6-hydroxymethyl-dihydropterin pyrophosphate + AMP + H+ | cytosol | 2.7.6.3 | k141_38_42 or k141_83_143 | -
GTPCII2: GTP cyclohydrolase II (25drapp) | GTP + 3 H2O -> 2,5-Diamino-6-(ribosylamino)-4-(3H)-pyrimidinone 5'-phosphate + Formate + 2 H+ + Diphosphate | cytosol | 3.5.4.25 | k141_47_10 | -
DHPPDA2: Diaminohydroxyphosphoribosylaminopryrimidine deaminase (25drapp) | 2,5-Diamino-6-(ribosylamino)-4-(3H)-pyrimidinone 5'-phosphate + H2O + H+ -> 5-Amino-6-(5'-phosphoribosylamino)uracil + Ammonium | cytosol | 3.5.4.26 | k141_128_24 | -
APRAUR: 5-amino-6-(5-phosphoribosylamino)uracil reductase | 5-Amino-6-(5'-phosphoribosylamino)uracil + H+ + NADPH -> 5-Amino-6-(5'-phosphoribitylamino)uracil + NADP+ | cytosol | 1.1.1.193 | k141_128_24 | -
PMDPHT: Pyrimidine phosphatase | 5-Amino-6-(5'-phosphoribitylamino)uracil + H2O -> 4-(1-D-Ribitylamino)-5-aminouracil + Phosphate | cytosol | 3.1.3.-, 3.1.3.104 | k141_127_7 or (k141_121_84 and k141_78_10) | -
GTPDPK: GTP diphosphokinase | ATP + GTP -> AMP + Guanosine 3'-diphosphate 5'-triphosphate + H+ | cytosol | 2.7.6.5 | k141_101_30 or k141_106_107 | -
GDPTPDP: Guanosine 3'-diphosphate 5'-triphosphate 3'-diphosphatase | Guanosine 3'-diphosphate 5'-triphosphate + H2O -> GTP + Diphosphate | cytosol | 3.1.7.2 | k141_101_30 or k141_88_111 | -
HETZK: Hydroxyethylthiazole kinase | 4-Methyl-5-(2-hydroxyethyl)-thiazole + ATP -> 4-Methyl-5-(2-phosphoethyl)-thiazole + ADP + H+ | cytosol | 2.7.1.50 | k141_110_8 or k141_81_26 | -
HMPK1: Hydroxymethylpyrimidine kinase (ATP) | 4-Amino-5-hydroxymethyl-2-methylpyrimidine + ATP -> 4-Amino-2-methyl-5-phosphomethylpyrimidine + ADP + H+ | cytosol | 2.7.1.49 | k141_135_94 | -
ICHORS: Isochorismate synthase | Chorismate <-> Isochorismate | cytosol | 5.4.4.2 | k141_135_116 or k141_95_20 or k141_95_21 | -
ICHORT: Isochorismatase | H2O + Isochorismate -> 2,3-Dihydro-2,3-dihydroxybenzoate + Pyruvate | cytosol | 3.3.2.1 | - | -
LIPATPT: Lipoate-ATP adenylate transferase | ATP + Lipoate + H+ -> Lipoyl-AMP + Diphosphate | cytosol | 2.7.7.63, 6.3.1.20 | k141_23_28 | -
LIPAMPL: Lipoyl-adenylate protein ligase | Lipoyl-AMP -> AMP + Lipoate (protein bound) | cytosol | - | k141_23_28 | -
LTHRK: L threonine kinase | ATP + L-Threonine -> ADP + H+ + L-Threonine O-3-phosphate | cytosol | 2.7.1.177 | k141_94_9 | -
MOHMT: 3-methyl-2-oxobutanoate hydroxymethyltransferase | 3-Methyl-2-oxobutanoate + H2O + 5,10-Methylenetetrahydrofolate -> 2-Dehydropantoate + 5,6,7,8-Tetrahydrofolate | cytosol | 2.1.2.11 | k141_106_109 | -
DPR: 2-dehydropantoate 2-reductase | 2-Dehydropantoate + H+ + NADPH -> NADP+ + (R)-Pantoate | cytosol | 1.1.1.169 | k141_133_240 | -
NADDP: NAD diphosphatase | H2O + NAD+ -> AMP + 2 H+ + NMN | cytosol | 3.6.1.22, 3.6.1.9 | k141_112_33 or k141_30_61 or k141_35_122 | -
NMNAT: Nicotinamide-nucleotide adenylyltransferase | ATP + H+ + NMN -> NAD+ + Diphosphate | cytosol | 2.7.7.1, 2.7.7.18 | k141_133_128 | -
NMNDA: Nicotinamide-nucleotide amidase | H2O + NMN -> Ammonium + Nicotinate D-ribonucleotide | cytosol | 3.5.1.42 | k141_35_97 | -
NADK: NAD kinase | ATP + NAD+ -> ADP + H+ + NADP+ | cytosol | 2.7.1.23 | k141_66_39 | -
NADS1: NAD synthase (nh3) | ATP + Deamino-NAD+ + Ammonium -> AMP + H+ + NAD+ + Diphosphate | cytosol | 6.3.1.5, 6.3.5.1 | k141_89_59 | -
NAMNPP: Nicotinic acid mononucleotide pyrophosphorylase | ATP + H2O + Nicotinate + 5-Phospho-alpha-D-ribose 1-diphosphate -> ADP + Nicotinate D-ribonucleotide + Phosphate + Diphosphate | cytosol | 6.3.4.21 | k141_60_21 | -
RNMK: Ribosylnicotinamide kinase | ATP + N Ribosylnicotinamide -> ADP + H+ + NMN | cytosol | 2.7.1.22 | - | -
TYRL: Tyrosine lyase | S-Adenosyl-L-methionine + NADPH + L-Tyrosine -> P-Cresol + 5'-Deoxyadenosine + Dehydroglycine + H+ + L-Methionine + NADP+ | cytosol | 4.1.99.19 | k141_110_7 | -
UPP3S: Uroporphyrinogen-III synthase | Hydroxymethylbilane -> H2O + Uroporphyrinogen III | cytosol | 4.2.1.75 | - | -
UPP3MT: Uroporphyrinogen methyltransferase | 2 S-Adenosyl-L-methionine + Uroporphyrinogen III -> 2 S-Adenosyl-L-homocysteine + Dihydrosirohydrochlorin + H+ | cytosol | 2.1.1.107 | k141_22_88 | -
SHCHD2: Sirohydrochlorin dehydrogenase (NAD) | Dihydrosirohydrochlorin + NAD+ -> H+ + NADH + Sirohydrochlorin | cytosol | 1.3.1.76 | k141_22_88 | -
SHCHF: Sirohydrochlorin ferrochelatase | Fe2+ + Sirohydrochlorin -> 3 H+ + Siroheme | cytosol | 4.99.1.4 | k141_22_88 | -
UPPDC1: Uroporphyrinogen decarboxylase (uroporphyrinogen III) | 4 H+ + Uroporphyrinogen III -> 4 CO2 + Coproporphyrinogen III | cytosol | 4.1.1.37 | - | -
CPPPGO: Coproporphyrinogen oxidase (O2 required) | Coproporphyrinogen III + 2 H+ + O2 -> 2 CO2 + 2 H2O + Protoporphyrinogen IX | cytosol | 1.3.3.3 | k141_32_37 | -
PPPGO: Protoporphyrinogen oxidase (aerobic) | 1.5 O2 + Protoporphyrinogen IX -> 3 H2O + Protoporphyrin | cytosol | 1.3.3.4 | k141_128_23 | -
FCLT: Ferrochelatase | Fe2+ + Protoporphyrin -> 2 H+ + Protoheme | cytosol | 4.99.1.1 | k141_24_54 | -
CPPPGO2: Oxygen Independent coproporphyrinogen-III oxidase | 2 S-Adenosyl-L-methionine + Coproporphyrinogen III -> 2 CO2 + 2 5'-Deoxyadenosine + 2 L-Methionine + Protoporphyrinogen IX | cytosol | 1.3.98.3, 1.3.99.22 | k141_32_37 | -